Cysteine Metabolism in an organism or community that the file does not name
Subsystem of YT_bin_39_pep (JianfengLiu1/Biohydrogen_GEMs_iMeta), a genome-scale metabolic model of an organism or community that the file does not name. It holds 12 reactions and 13 genes.
The model file names no subsystems; reactions are grouped by the subsystem or pathway that their identifiers have in BiGG, VMH, KEGG or MetaCyc, so a group may be only a fragment of its pathway.

1. Alanyl aminopeptidase (cys-gly) (AMPTASECG), EC 3.4.11.1, 3.4.11.2, 3.4.11.23, 3.4.13.-, 3.4.13.18
   Cys Gly + H2O -> L-Cysteine + Glycine  (cytosol)
   Genes: YT_bin_39_GM000212 or YT_bin_39_GM000357 or YT_bin_39_GM001649 or YT_bin_39_GM001873

2. Cysteine Desulfhydrase (CYSDS), EC 4.4.1.1, 4.4.1.28, 4.4.1.8
   L-Cysteine + H2O -> Hydrogen sulfide + Ammonium + Pyruvate  (cytosol)
   Genes: YT_bin_39_GM000618 or YT_bin_39_GM001646

3. Cysteine synthase (CYSS), EC 2.5.1.47, 2.5.1.65
   O-Acetyl-L-serine + Hydrogen sulfide -> Acetate + L-Cysteine + H+  (cytosol)
   Genes: YT_bin_39_GM000886 or YT_bin_39_GM001645

4. Cysteine desulfurase (CYSDSF)
   L-Cysteine <-> L-Alanine + Sulfur  (cytosol)
   Genes: YT_bin_39_GM001649

5. Cysteine transaminase (CYSTA), EC 2.6.1.1, 2.6.1.3
   2-Oxoglutarate + L-Cysteine -> L-Glutamate + Mercaptopyruvate  (cytosol)
   Genes: YT_bin_39_GM000751

6. Sulfate adenyltransferase (SADT2), EC 2.7.7.4
   ATP + GTP + H2O + Sulfate -> Adenosine 5'-phosphosulfate + GDP + Phosphate + Diphosphate  (cytosol)
   Genes: YT_bin_39_GM001574

7. Adenylyl-sulfate kinase (ADSK), EC 2.7.1.25
   Adenosine 5'-phosphosulfate + ATP -> ADP + H+ + 3'-Phosphoadenylyl sulfate  (cytosol)
   Genes: YT_bin_39_GM001573 and YT_bin_39_GM001574

8. Phosphoadenylyl-sulfate reductase (thioredoxin) (PAPSR), EC 1.8.4.8
   3'-Phosphoadenylyl sulfate + Reduced thioredoxin -> 2 H+ + Adenosine 3',5'-bisphosphate + Sulfite + Oxidized thioredoxin  (cytosol)
   Genes: YT_bin_39_GM001157

9. Serine O-acetyltransferase (SERAT), EC 2.3.1.30
   Acetyl-CoA + L-Serine <-> O-Acetyl-L-serine + CoA  (cytosol)
   Genes: YT_bin_39_GM000885

10. Cysteine synthase  Thiosulfate (AHSERL4), EC 2.5.1.47, 2.5.1.49, 4.2.99.8
   O-Acetyl-L-serine + Reduced thioredoxin + Thiosulfate -> Acetate + L-Cysteine + H+ + Sulfite + Oxidized thioredoxin  (cytosol)
   Genes: YT_bin_39_GM001645

11. O-acetyl-L-serine sulfhydrylase (SLCYSS), EC 2.5.1.47
   O-Acetyl-L-serine + Thiosulfate -> Acetate + S-Sulfo-L-cysteine  (cytosol)
   Genes: YT_bin_39_GM001645

12. S-sulfo-L-cysteine sulfite lyase (SCYSSL)
   2 Reduced glutathione + S-Sulfo-L-cysteine -> L-Cysteine + Oxidized glutathione + H+ + Sulfite  (cytosol)